trans, trans-farnesyl diphosphate biosynthesis in Klebsiella pneumoniae subsp. pneumoniae HS11286
Subsystem of Klebsiella_pneumoniae_subsp._pneumoniae_HS11286_Metacyc (JunGeng/Microbiota-D3), a genome-scale metabolic model of Klebsiella pneumoniae subsp. pneumoniae HS11286. It holds 3 reactions and 2 genes.

reaction | equation | compartment | EC | gene rule | PMID
isopentenyl-diphosphate Delta-isomerase;isopentenyl-diphosphate delta-isomerase;isopentenyl diphosphate isomerase;isopentenyl pyrophosphate isomerase;IPP isomerase | isopentenyl diphosphate <=> dimethylallyl diphosphate | system | 5.3.3.2 | KPHS_43850 | -
geranyl pyrophosphate synthase;dimethylallyltransferase;geranylpyrophosphate synthase;geranyl diphosphate synthase;dimethylallyltranstransferase | dimethylallyl diphosphate + isopentenyl diphosphate => geranyl diphosphate + diphosphate | system | 2.5.1.1 | KPHS_11130 | -
farnesyl diphosphate synthase;omega,E,E-farnesyl diphosphate synthase;farnesyl pyrophosphate synthase | isopentenyl diphosphate + geranyl diphosphate => (2E,6E)-farnesyl diphosphate + diphosphate | system | 2.5.1.10 | KPHS_11130 | -